output_orthofinder_from_CFT073 (PaulineGHG/aucomana): 3-methylbutanol biosynthesis (engineered)
Organism: an organism or community that the file does not name
4 reactions and 4 genes.

reaction | equation | compartment | EC | gene rule | PMID
2-isopropylmalate synthase | H2O + acetyl-CoA + 3-methyl-2-oxobutanoate -> H+ + (2S)-2-isopropylmalate + CoA | cytosol | - | LF82_1178 | -
3-isopropylmalate dehydratase | 2-isopropylmaleate + H2O <-> (2S)-2-isopropylmalate | cytosol | - | (LF82_1181) or (LF82_1180) | -
3-isopropylmalate dehydrogenase | (2R,3S)-3-isopropylmalate + NAD+ -> (2S)-2-isopropyl-3-oxosuccinate + NADH + H+ | cytosol | - | LF82_1179 | -
3-isopropylmalate dehydratase | (2R,3S)-3-isopropylmalate <-> 2-isopropylmaleate + H2O | cytosol | - | (LF82_1181) or (LF82_1180) | -